Organism: Rattus norvegicus
Category: Metabolic

## Summary
A triglyceride (TG, triacylglycerol, TAG, or triacylglyceride) is an ester derived from glycerol and three fatty acids. Triglycerides are the main constituents of body fat in humans and other animals, as well as vegetable fat. They are also present in the blood to enable the bidirectional transference of adipose fat and blood glucose from the liver, and are a major component of human skin oils (Wikipedia). De novo biosynthesis of triglycerides is also known as the phosphatidic acid pathway, and it is mainly associated with the liver and adipose tissue. All membrane-localized enzymes are coloured dark green in the image. First, dihydroxyacetone phosphate (or glycerone phosphate) from glycolysis is used by the cytosolic enzyme glycerol-3-phosphate dehydrogenase [NAD(+)] to synthesize sn-glycerol 3-phosphate. Second, the mitochondrial outer membrane enzyme glycerol-3-phosphate acyltransferase esterifies an acyl-group to the sn-1 position of sn-glycerol 3-phosphate to form 1-acyl-sn-glycerol 3-phosphate (lysophosphatidic acid or LPA). The next three steps are localized to the endoplasmic reticulum membrane. The enzyme 1-acyl-sn-glycerol-3-phosphate acyltransferase converts LPA into phosphatidic acid (1,2-diacyl-sn-glycerol 3-phosphate) by esterifying an acyl-group to the sn-2 position of the glycerol backbone. Next, magnesium-dependent phosphatidate phosphatase catalyzes the conversion of phosphatidic acid into diacylglycerol. Last, the enzyme diacylglycerol O-acyltransferase synthesizes triacylglycerol from diacylglycerol and a fatty acyl-CoA.

## Proteins
Glycerol-3-phosphate dehydrogenase [NAD(+)] (Gpd1l, D3ZAP9); Glycerol-3-phosphate acyltransferase 2, mitochondrial (Gpat2, D3ZI76); 1-acylglycerol-3-phosphate O-acyltransferase 1; Lipin 2; Diacylglycerol O-acyltransferase 1 (Dgat1, Q9ERM3)

## Metabolites
Anteisoheneicosanoyl-CoA; Anteisoheptadecanoyl-CoA; Coenzyme A; DG(20:0/a-17:0/0:0); Dihydroxyacetone phosphate; Eicosanoyl-CoA; Glycerol 3-phosphate; Hydrogen Ion; LPA(20:0/0:0); NAD; NADH; PA(20:0/a-17:0); Phosphate; TG(20:0/a-17:0/a-21:0); Water

## Reactions
1. NADH + Dihydroxyacetone phosphate + Hydrogen Ion => NAD + Glycerol 3-phosphate; enzyme: Glycerol-3-phosphate dehydrogenase [NAD(+)], cytoplasmic (Gpd1l)
2. Eicosanoyl-CoA + Glycerol 3-phosphate => Coenzyme A + LPA(20:0/0:0); enzyme: Glycerol-3-phosphate acyltransferase 2, mitochondrial (Gpat2)
3. Transport: LPA(20:0/0:0) [Mitochondrial Outer Membrane] => LPA(20:0/0:0) [Endoplasmic Reticulum Membrane]
4. Anteisoheptadecanoyl-CoA + LPA(20:0/0:0) => Coenzyme A + PA(20:0/a-17:0); enzyme: 1-acylglycerol-3-phosphate O-acyltransferase 1
5. Water + PA(20:0/a-17:0) => DG(20:0/a-17:0/0:0) + Phosphate; enzyme: Lipin 2
6. Anteisoheneicosanoyl-CoA + DG(20:0/a-17:0/0:0) => Coenzyme A + TG(20:0/a-17:0/a-21:0); enzyme: Diacylglycerol O-acyltransferase (Dgat1)

## Linked pathways
Glycolysis via Dihydroxyacetone phosphate

Pathway: De Novo Triacylglycerol Biosynthesis TG(20:0/a-17:0/a-21:0) (SMP0105610, PW106651)